One subsystem of AGORA2 Escherichia coli KTE17, a genome-scale metabolic model of Escherichia coli KTE17, version 2.01: 133 reactions and 18 genes.

1. 10-methyl-trans-undec-2-enoyl-ACPNAD+ oxidoreductase (A-specific), EC 1.3.1.9
   10-methyl-trans-undec-2-enoyl-ACP + H+ + NADH → 10-methyl-undecanoyl-ACP + NAD+  (cytosol)
   Genes: WE1_RS13635

2. 10-methyl-undecanoyl-ACPmalonyl-[acyl-carrier-protein] C-acyltransferase (decarboxylating), EC 2.3.1.41
   10-methyl-undecanoyl-ACP + H+ + Malonyl-[acyl-carrier protein] → 12-methyl-3-oxo-tridecanoyl-ACP + acyl carrier protein + CO2  (cytosol)
   Genes: WE1_RS14845 and WE1_RS14825

3. 12-methyl-3-oxo-tridecanoyl-ACPNADP+ oxidoreductase, EC 1.1.1.100
   12-methyl-3-oxo-tridecanoyl-ACP + H+ + NADPH ⇌ 12-methyl-3-hydroxy-tridecanoyl-ACP + NADP+  (cytosol)
   Genes: WE1_RS20620 or WE1_RS14835 or WE1_RS10625

4. Fatty-acyl-ACP synthase (n-C14:0ACP), reversed
   acyl carrier protein + CO2 + H2O + Myristoyl-ACP (n-C14:0ACP) + 2 NADP+ → Dodecanoyl-ACP (n-C12:0ACP) + 3 H+ + Malonyl-[acyl-carrier protein] + 2 NADPH  (cytosol)

5. 3-oxoacyl-[acyl-carrier-protein] synthase (n-C14:0), EC 2.3.1.41
   Dodecanoyl-ACP (n-C12:0ACP) + H+ + Malonyl-[acyl-carrier protein] → 3-Oxotetradecanoyl-[acyl-carrier protein] + acyl carrier protein + CO2  (cytosol)
   Genes: (WE1_RS14845 and WE1_RS14825) or WE1_RS08940

6. 3-oxoacyl-[acyl-carrier-protein] reductase (n-C14:0), EC 1.1.1.100
   3-Oxotetradecanoyl-[acyl-carrier protein] + H+ + NADPH ⇌ (R)-3-Hydroxytetradecanoyl-[acyl-carrier protein] + NADP+  (cytosol)
   Genes: WE1_RS14835 or WE1_RS10625 or WE1_RS20620

7. 3-hydroxyacyl-[acyl-carrier-protein] dehydratase (n-C14:0), EC 4.2.1.59
   (R)-3-Hydroxytetradecanoyl-[acyl-carrier protein] → H2O + trans-Tetradec-2-enoyl-[acyl-carrier protein]  (cytosol)

8. enoyl-[acyl-carrier-protein] reductase (NADH) (n-C14:0), EC 1.3.1.9
   H+ + NADH + trans-Tetradec-2-enoyl-[acyl-carrier protein] → Myristoyl-ACP (n-C14:0ACP) + NAD+  (cytosol)
   Genes: WE1_RS13635

9. 3-oxoacyl-[acyl-carrier-protein] synthase (n-C16:0), EC 2.3.1.41
   H+ + Malonyl-[acyl-carrier protein] + Myristoyl-ACP (n-C14:0ACP) → 3-Oxohexadecanoyl-[acyl-carrier protein] + acyl carrier protein + CO2  (cytosol)
   Genes: (WE1_RS14825 and WE1_RS14845) or WE1_RS08940

10. 3-oxoacyl-[acyl-carrier-protein] reductase (n-C16:0), EC 1.1.1.100
   3-Oxohexadecanoyl-[acyl-carrier protein] + H+ + NADPH ⇌ R-3-hydroxypalmitoyl-[acyl-carrier protein] + NADP+  (cytosol)
   Genes: WE1_RS14835 or WE1_RS10625 or WE1_RS20620

11. 3-hydroxyacyl-[acyl-carrier-protein] dehydratase (n-C16:0), EC 4.2.1.59
   R-3-hydroxypalmitoyl-[acyl-carrier protein] → H2O + trans-Hexadec-2-enoyl-[acyl-carrier protein]  (cytosol)

12. enoyl-[acyl-carrier-protein] reductase (NADH) (n-C16:0), EC 1.3.1.9
   H+ + NADH + trans-Hexadec-2-enoyl-[acyl-carrier protein] → NAD+ + Palmitoyl-ACP (n-C16:0ACP)  (cytosol)
   Genes: WE1_RS13635

13. 3-oxoacyl-[acyl-carrier-protein] synthase (n-C18:0), EC 2.3.1.41
   H+ + Malonyl-[acyl-carrier protein] + Palmitoyl-ACP (n-C16:0ACP) → 3-Oxooctadecanoyl-[acyl-carrier protein] + acyl carrier protein + CO2  (cytosol)
   Genes: WE1_RS14825 and WE1_RS14845

14. 3-oxoacyl-[acyl-carrier-protein] reductase (n-C18:0), EC 1.1.1.100
   3-Oxooctadecanoyl-[acyl-carrier protein] + H+ + NADPH ⇌ (R)-3-Hydroxyoctadecanoyl-[acyl-carrier protein] + NADP+  (cytosol)
   Genes: WE1_RS14835 or WE1_RS10625 or WE1_RS20620

15. 3-hydroxyacyl-[acyl-carrier-protein] dehydratase (n-C18:0), EC 4.2.1.59
   (R)-3-Hydroxyoctadecanoyl-[acyl-carrier protein] → H2O + trans-octadec-2-enoyl-[acyl-carrier protein]  (cytosol)

16. enoyl-[acyl-carrier-protein] reductase (NADH) (n-C18:0), EC 1.3.1.9
   H+ + NADH + trans-octadec-2-enoyl-[acyl-carrier protein] → NAD+ + Octadecanoyl-ACP (n-C18:0ACP)  (cytosol)
   Genes: WE1_RS13635

17. 3-oxoacyl-[acyl-carrier-protein] synthase (n-C10:0), EC 2.3.1.41
   H+ + Malonyl-[acyl-carrier protein] + Octanoyl-ACP (n-C8:0ACP) → 3-Oxodecanoyl-[acyl-carrier protein] + acyl carrier protein + CO2  (cytosol)
   Genes: (WE1_RS14845 and WE1_RS14825) or WE1_RS08940

18. 3-oxoacyl-[acyl-carrier-protein] reductase (n-C10:0), EC 1.1.1.100
   3-Oxodecanoyl-[acyl-carrier protein] + H+ + NADPH ⇌ (R)-3-Hydroxydecanoyl-[acyl-carrier protein] + NADP+  (cytosol)
   Genes: WE1_RS20620 or WE1_RS14835 or WE1_RS10625

19. 3-hydroxyacyl-[acyl-carrier-protein] dehydratase (n-C10:0), EC 4.2.1.59
   (R)-3-Hydroxydecanoyl-[acyl-carrier protein] → H2O + trans-Dec-2-enoyl-[acyl-carrier protein]  (cytosol)

20. enoyl-[acyl-carrier-protein] reductase (NADH) (n-C10:0), EC 1.3.1.9
   H+ + NADH + trans-Dec-2-enoyl-[acyl-carrier protein] → Decanoyl-ACP (n-C10:0ACP) + NAD+  (cytosol)
   Genes: WE1_RS13635

21. 3-oxoacyl-[acyl-carrier-protein] synthase (n-C12:0), EC 2.3.1.41
   Decanoyl-ACP (n-C10:0ACP) + H+ + Malonyl-[acyl-carrier protein] → 3-Oxododecanoyl-[acyl-carrier protein] + acyl carrier protein + CO2  (cytosol)
   Genes: (WE1_RS14825 and WE1_RS14845) or WE1_RS08940

22. 3-oxoacyl-[acyl-carrier-protein] reductase (n-C12:0), EC 1.1.1.100
   3-Oxododecanoyl-[acyl-carrier protein] + H+ + NADPH ⇌ (R)-3-Hydroxydodecanoyl-[acyl-carrier protein] + NADP+  (cytosol)
   Genes: WE1_RS10625 or WE1_RS14835 or WE1_RS20620

23. 3-hydroxyacyl-[acyl-carrier-protein] dehydratase (n-C12:0), EC 4.2.1.59
   (R)-3-Hydroxydodecanoyl-[acyl-carrier protein] → H2O + trans-Dodec-2-enoyl-[acyl-carrier protein]  (cytosol)

24. enoyl-[acyl-carrier-protein] reductase (NADH) (n-C12:0), EC 1.3.1.9
   H+ + NADH + trans-Dodec-2-enoyl-[acyl-carrier protein] → Dodecanoyl-ACP (n-C12:0ACP) + NAD+  (cytosol)
   Genes: WE1_RS13635

25. 10-methyl-dodecanoyl-ACPmalonyl-[acyl-carrier-protein] C-acyltransferase (decarboxylating), EC 2.3.1.41
   10-methyl-dodecanoyl-ACP + H+ + Malonyl-[acyl-carrier protein] → 12-methyl-3-oxo-tetra-decanoyl-ACP + acyl carrier protein + CO2  (cytosol)
   Genes: WE1_RS14825 and WE1_RS14845

26. 12-methyl-3-oxo-tetra-decanoyl-ACPNADP+ oxidoreductase, EC 1.1.1.100
   12-methyl-3-oxo-tetra-decanoyl-ACP + H+ + NADPH ⇌ 12-methyl-3-hydroxy-tetra-decanoyl-ACP + NADP+  (cytosol)
   Genes: WE1_RS20620 or WE1_RS14835 or WE1_RS10625

27. 12-methyl-3-hydroxy-tetra-decanoyl-ACP hydro-lyase, EC 4.2.1.59
   12-methyl-3-hydroxy-tetra-decanoyl-ACP → 12-methyl-trans-tetra-dec-2-enoyl-ACP + H2O  (cytosol)

28. 12-methyl-trans-tetra-dec-2-enoyl-ACPNAD+ oxidoreductase (A-specific), EC 1.3.1.9
   12-methyl-trans-tetra-dec-2-enoyl-ACP + H+ + NADH → 12-methyl-tetra-decanoyl-ACP + NAD+  (cytosol)
   Genes: WE1_RS13635

29. 12-methyl-tetra-decanoyl-ACPmalonyl-[acyl-carrier-protein] C-acyltransferase (decarboxylating), EC 2.3.1.41
   12-methyl-tetra-decanoyl-ACP + H+ + Malonyl-[acyl-carrier protein] → 14-methyl-3-oxo-hexa-decanoyl-ACP + acyl carrier protein + CO2  (cytosol)
   Genes: WE1_RS14825 and WE1_RS14845

30. 14-methyl-3-oxo-hexa-decanoyl-ACPNADP+ oxidoreductase, EC 1.1.1.100
   14-methyl-3-oxo-hexa-decanoyl-ACP + H+ + NADPH ⇌ 14-methyl-3-hydroxy-hexa-decanoyl-ACP + NADP+  (cytosol)
   Genes: WE1_RS20620 or WE1_RS14835 or WE1_RS10625

31. 14-methyl-3-hydroxy-hexa-decanoyl-ACP hydro-lyase, EC 4.2.1.59
   14-methyl-3-hydroxy-hexa-decanoyl-ACP → 14-methyl-trans-hexa-dec-2-enoyl-ACP + H2O  (cytosol)

32. 14-methyl-trans-hexa-dec-2-enoyl-ACPNAD+ oxidoreductase (A-specific), EC 1.3.1.9
   14-methyl-trans-hexa-dec-2-enoyl-ACP + H+ + NADH → 14-methyl-hexa-decanoyl-ACP + NAD+  (cytosol)
   Genes: WE1_RS13635

33. 11-methyl-dodecanoyl-ACPmalonyl-[acyl-carrier-protein] C-acyltransferase (decarboxylating), EC 2.3.1.41
   11-methyl-dodecanoyl-ACP + H+ + Malonyl-[acyl-carrier protein] → 13-methyl-3-oxo-tetra-decanoyl-ACP + acyl carrier protein + CO2  (cytosol)
   Genes: WE1_RS14825 and WE1_RS14845

34. 13-methyl-3-oxo-tetra-decanoyl-ACPNADP+ oxidoreductase, EC 1.1.1.100
   13-methyl-3-oxo-tetra-decanoyl-ACP + H+ + NADPH ⇌ 13-methyl-3-hydroxy-tetra-decanoyl-ACP + NADP+  (cytosol)
   Genes: WE1_RS14835 or WE1_RS10625 or WE1_RS20620

35. 13-methyl-3-hydroxy-tetra-decanoyl-ACP hydro-lyase, EC 4.2.1.59
   13-methyl-3-hydroxy-tetra-decanoyl-ACP → 13-methyl-trans-tetra-dec-2-enoyl-ACP + H2O  (cytosol)

36. 13-methyl-trans-tetra-dec-2-enoyl-ACPNAD+ oxidoreductase (A-specific), EC 1.3.1.9
   13-methyl-trans-tetra-dec-2-enoyl-ACP + H+ + NADH → 13-methyl-tetra-decanoyl-ACP + NAD+  (cytosol)
   Genes: WE1_RS13635

37. 13-methyl-tetra-decanoyl-ACPmalonyl-[acyl-carrier-protein] C-acyltransferase (decarboxylating), EC 2.3.1.41
   13-methyl-tetra-decanoyl-ACP + H+ + Malonyl-[acyl-carrier protein] → 15-methyl-3-oxo-hexa-decanoyl-ACP + acyl carrier protein + CO2  (cytosol)
   Genes: WE1_RS14845 and WE1_RS14825

38. 15-methyl-3-oxo-hexa-decanoyl-ACPNADP+ oxidoreductase, EC 1.1.1.100
   15-methyl-3-oxo-hexa-decanoyl-ACP + H+ + NADPH ⇌ 15-methyl-3-hydroxy-hexa-decanoyl-ACP + NADP+  (cytosol)
   Genes: WE1_RS20620 or WE1_RS10625 or WE1_RS14835

39. 15-methyl-3-hydroxy-hexa-decanoyl-ACP hydro-lyase, EC 4.2.1.59
   15-methyl-3-hydroxy-hexa-decanoyl-ACP → 15-methyl-trans-hexa-dec-2-enoyl-ACP + H2O  (cytosol)

40. 15-methyl-trans-hexa-dec-2-enoyl-ACPNAD+ oxidoreductase (A-specific), EC 1.3.1.9
   15-methyl-trans-hexa-dec-2-enoyl-ACP + H+ + NADH → 15-methyl-hexa-decanoyl-ACP + NAD+  (cytosol)
   Genes: WE1_RS13635

41. 12-methyl-tridecanoyl-ACPmalonyl-[acyl-carrier-protein] C-acyltransferase (decarboxylating), EC 2.3.1.41
   12-methyl-tridecanoyl-ACP + H+ + Malonyl-[acyl-carrier protein] → 14-methyl-3-oxo-pentadecanoyl-ACP + acyl carrier protein + CO2  (cytosol)
   Genes: WE1_RS14845 and WE1_RS14825

42. 14-methyl-3-oxo-pentadecanoyl-ACPNADP+ oxidoreductase, EC 1.1.1.100
   14-methyl-3-oxo-pentadecanoyl-ACP + H+ + NADPH ⇌ 14-methyl-3-hydroxy-pentadecanoyl-ACP + NADP+  (cytosol)
   Genes: WE1_RS14835 or WE1_RS10625 or WE1_RS20620

43. 2-methylpropionyl-ACPmalonyl-[acyl-carrier-protein] C-acyltransferase (decarboxylating), EC 2.3.1.41
   2-methylpropionyl-ACP,isobutyryl-ACP + H+ + Malonyl-[acyl-carrier protein] → 4-methyl-3-oxo-pentanoyl-ACP + acyl carrier protein + CO2  (cytosol)
   Genes: WE1_RS14825 and WE1_RS14845

44. 4-methyl-3-oxo-pentanoyl-ACPNADP+ oxidoreductase, EC 1.1.1.100
   4-methyl-3-oxo-pentanoyl-ACP + H+ + NADPH ⇌ 4-methyl-3-hydroxy-pentanoyl-ACP + NADP+  (cytosol)
   Genes: WE1_RS14835 or WE1_RS10625 or WE1_RS20620

45. 3-methylbutanoyl-ACPmalonyl-[acyl-carrier-protein] C-acyltransferase (decarboxylating), EC 2.3.1.41
   3-methylbutanoyl-ACP,isovaleryl-ACP + H+ + Malonyl-[acyl-carrier protein] → 5-methyl-3-oxo-hexanoyl-ACP + acyl carrier protein + CO2  (cytosol)
   Genes: WE1_RS14825 and WE1_RS14845

46. 5-methyl-3-oxo-hexanoyl-ACPNADP+ oxidoreductase, EC 1.1.1.100
   5-methyl-3-oxo-hexanoyl-ACP + H+ + NADPH ⇌ 5-methyl-3-hydroxy-hexanoyl-ACP + NADP+  (cytosol)
   Genes: WE1_RS10625 or WE1_RS14835 or WE1_RS20620

47. 5-methyl-3-hydroxy-hexanoyl-ACP hydro-lyase, EC 4.2.1.59
   5-methyl-3-hydroxy-hexanoyl-ACP → 5-methyl-trans-hex-2-enoyl-ACP + H2O  (cytosol)

48. 5-methyl-trans-hex-2-enoyl-ACPNAD+ oxidoreductase (A-specific), EC 1.3.1.9
   5-methyl-trans-hex-2-enoyl-ACP + H+ + NADH → 5-methyl-hexanoyl-ACP + NAD+  (cytosol)
   Genes: WE1_RS13635

49. 5-methyl-hexanoyl-ACPmalonyl-[acyl-carrier-protein] C-acyltransferase (decarboxylating), EC 2.3.1.41
   5-methyl-hexanoyl-ACP + H+ + Malonyl-[acyl-carrier protein] → 7-methyl-3-oxo-octanoyl-ACP + acyl carrier protein + CO2  (cytosol)
   Genes: WE1_RS14845 and WE1_RS14825

50. 7-methyl-3-oxo-octanoyl-ACPNADP+ oxidoreductase, EC 1.1.1.100
   7-methyl-3-oxo-octanoyl-ACP + H+ + NADPH ⇌ 7-methyl-3-hydroxy-octanoyl-ACP + NADP+  (cytosol)
   Genes: WE1_RS14835 or WE1_RS10625 or WE1_RS20620

51. 7-methyl-3-hydroxy-octanoyl-ACP hydro-lyase, EC 4.2.1.59
   7-methyl-3-hydroxy-octanoyl-ACP → 7-methyl-trans-oct-2-enoyl-ACP + H2O  (cytosol)

52. 7-methyl-trans-oct-2-enoyl-ACPNAD+ oxidoreductase (A-specific), EC 1.3.1.9
   7-methyl-trans-oct-2-enoyl-ACP + H+ + NADH → 7-methyl-octanoyl-ACP + NAD+  (cytosol)
   Genes: WE1_RS13635

53. 7-methyl-octanoyl-ACPmalonyl-[acyl-carrier-protein] C-acyltransferase (decarboxylating), EC 2.3.1.41
   7-methyl-octanoyl-ACP + H+ + Malonyl-[acyl-carrier protein] → 9-methyl-3-oxo-decanoyl-ACP + acyl carrier protein + CO2  (cytosol)
   Genes: WE1_RS14845 and WE1_RS14825

54. 9-methyl-3-oxo-decanoyl-ACPNADP+ oxidoreductase, EC 1.1.1.100
   9-methyl-3-oxo-decanoyl-ACP + H+ + NADPH ⇌ 9-methyl-3-hydroxy-decanoyl-ACP + NADP+  (cytosol)
   Genes: WE1_RS10625 or WE1_RS14835 or WE1_RS20620

55. 9-methyl-3-hydroxy-decanoyl-ACP hydro-lyase, EC 4.2.1.59
   9-methyl-3-hydroxy-decanoyl-ACP → 9-methyl-trans-dec-2-enoyl-ACP + H2O  (cytosol)

56. 9-methyl-trans-dec-2-enoyl-ACPNAD+ oxidoreductase (A-specific), EC 1.3.1.9
   9-methyl-trans-dec-2-enoyl-ACP + H+ + NADH → 9-methyl-decanoyl-ACP + NAD+  (cytosol)
   Genes: WE1_RS13635

57. 9-methyl-decanoyl-ACPmalonyl-[acyl-carrier-protein] C-acyltransferase (decarboxylating), EC 2.3.1.41
   9-methyl-decanoyl-ACP + H+ + Malonyl-[acyl-carrier protein] → 11-methyl-3-oxo-dodecanoyl-ACP + acyl carrier protein + CO2  (cytosol)
   Genes: WE1_RS14845 and WE1_RS14825

58. 11-methyl-3-oxo-dodecanoyl-ACPNADP+ oxidoreductase, EC 1.1.1.100
   11-methyl-3-oxo-dodecanoyl-ACP + H+ + NADPH ⇌ 11-methyl-3-hydroxy-dodecanoyl-ACP + NADP+  (cytosol)
   Genes: WE1_RS14835 or WE1_RS10625 or WE1_RS20620

59. 11-methyl-3-hydroxy-dodecanoyl-ACP hydro-lyase, EC 4.2.1.59
   11-methyl-3-hydroxy-dodecanoyl-ACP → 11-methyl-trans-dodec-2-enoyl-ACP + H2O  (cytosol)

60. 11-methyl-trans-dodec-2-enoyl-ACPNAD+ oxidoreductase (A-specific), EC 1.3.1.9
   11-methyl-trans-dodec-2-enoyl-ACP + H+ + NADH → 11-methyl-dodecanoyl-ACP + NAD+  (cytosol)
   Genes: WE1_RS13635

61. 4-methyl-3-oxo-hexanoyl-ACPmalonyl-[acyl-carrier-protein] C-acyltransferase (decarboxylating), EC 2.3.1.41
   2-methylbutanoyl-ACP,2-methylbutyryl-ACP + H+ + Malonyl-[acyl-carrier protein] → 4-methyl-3-oxo-hexanoyl-ACP + acyl carrier protein + CO2  (cytosol)
   Genes: WE1_RS14845 and WE1_RS14825

62. 4-methyl-3-oxo-hexanoyl-ACPNADP+ oxidoreductase, EC 1.1.1.100
   4-methyl-3-oxo-hexanoyl-ACP + H+ + NADPH ⇌ 4-methyl-3-hydroxy-hexanoyl-ACP + NADP+  (cytosol)
   Genes: WE1_RS20620 or WE1_RS10625 or WE1_RS14835

63. 4-methyl-3-hydroxy-hexanoyl-ACP hydro-lyase, EC 4.2.1.59
   4-methyl-3-hydroxy-hexanoyl-ACP → 4-methyl-trans-hex-2-enoyl-ACP + H2O  (cytosol)

64. 4-methyl-trans-hex-2-enoyl-ACPNAD+ oxidoreductase (A-specific), EC 1.3.1.9
   4-methyl-trans-hex-2-enoyl-ACP + H+ + NADH → 4-methyl-hexanoyl-ACP + NAD+  (cytosol)
   Genes: WE1_RS13635

65. 4-methyl-hexanoyl-ACPmalonyl-[acyl-carrier-protein] C-acyltransferase (decarboxylating), EC 2.3.1.41
   4-methyl-hexanoyl-ACP + H+ + Malonyl-[acyl-carrier protein] → 6-methyl-3-oxo-octanoyl-ACP + acyl carrier protein + CO2  (cytosol)
   Genes: WE1_RS14825 and WE1_RS14845

66. 6-methyl-3-oxo-octanoyl-ACPNADP+ oxidoreductase, EC 1.1.1.100
   6-methyl-3-oxo-octanoyl-ACP + H+ + NADPH ⇌ 6-methyl-3-hydroxy-octanoyl-ACP + NADP+  (cytosol)
   Genes: WE1_RS20620 or WE1_RS14835 or WE1_RS10625

67. 6-methyl-3-hydroxy-octanoyl-ACP hydro-lyase, EC 4.2.1.59
   6-methyl-3-hydroxy-octanoyl-ACP → 6-methyl-trans-oct-2-enoyl-ACP + H2O  (cytosol)

68. 6-methyl-trans-oct-2-enoyl-ACPNAD+ oxidoreductase (A-specific), EC 1.3.1.9
   6-methyl-trans-oct-2-enoyl-ACP + H+ + NADH → 6-methyl-octanoyl-ACP + NAD+  (cytosol)
   Genes: WE1_RS13635

69. 6-methyl-octanoyl-ACPmalonyl-[acyl-carrier-protein] C-acyltransferase (decarboxylating), EC 2.3.1.41
   6-methyl-octanoyl-ACP + H+ + Malonyl-[acyl-carrier protein] → 8-methyl-3-oxo-decanoyl-ACP + acyl carrier protein + CO2  (cytosol)
   Genes: WE1_RS14825 and WE1_RS14845

70. 8-methyl-3-oxo-decanoyl-ACPNADP+ oxidoreductase, EC 1.1.1.100
   8-methyl-3-oxo-decanoyl-ACP + H+ + NADPH ⇌ 8-methyl-3-hydroxy-decanoyl-ACP + NADP+  (cytosol)
   Genes: WE1_RS20620 or WE1_RS14835 or WE1_RS10625

71. 8-methyl-3-hydroxy-decanoyl-ACP hydro-lyase, EC 4.2.1.59
   8-methyl-3-hydroxy-decanoyl-ACP → 8-methyl-trans-dec-2-enoyl-ACP + H2O  (cytosol)

72. 8-methyl-trans-dec-2-enoyl-ACPNAD+ oxidoreductase (A-specific), EC 1.3.1.9
   8-methyl-trans-dec-2-enoyl-ACP + H+ + NADH → 8-methyl-decanoyl-ACP + NAD+  (cytosol)
   Genes: WE1_RS13635

73. 8-methyl-decanoyl-ACPmalonyl-[acyl-carrier-protein] C-acyltransferase (decarboxylating), EC 2.3.1.41
   8-methyl-decanoyl-ACP + H+ + Malonyl-[acyl-carrier protein] → 10-methyl-3-oxo-dodecanoyl-ACP + acyl carrier protein + CO2  (cytosol)
   Genes: WE1_RS14845 and WE1_RS14825

74. 10-methyl-3-oxo-dodecanoyl-ACPNADP+ oxidoreductase, EC 1.1.1.100
   10-methyl-3-oxo-dodecanoyl-ACP + H+ + NADPH ⇌ 10-methyl-3-hydroxy-dodecanoyl-ACP + NADP+  (cytosol)
   Genes: WE1_RS10625 or WE1_RS14835 or WE1_RS20620

75. 10-methyl-3-hydroxy-dodecanoyl-ACP hydro-lyase, EC 4.2.1.59
   10-methyl-3-hydroxy-dodecanoyl-ACP → 10-methyl-trans-dodec-2-enoyl-ACP + H2O  (cytosol)

76. 10-methyl-trans-dodec-2-enoyl-ACPNAD+ oxidoreductase (A-specific), EC 1.3.1.9
   10-methyl-trans-dodec-2-enoyl-ACP + H+ + NADH → 10-methyl-dodecanoyl-ACP + NAD+  (cytosol)
   Genes: WE1_RS13635

77. 4-methyl-pentanoyl-ACPmalonyl-[acyl-carrier-protein] C-acyltransferase (decarboxylating), EC 2.3.1.41
   4-methyl-pentanoyl-ACP + H+ + Malonyl-[acyl-carrier protein] → 6-methyl-3-oxo-heptanoyl-ACP + acyl carrier protein + CO2  (cytosol)
   Genes: WE1_RS14825 and WE1_RS14845

78. 6-methyl-3-oxo-heptanoyl-ACPNADP+ oxidoreductase, EC 1.1.1.100
   6-methyl-3-oxo-heptanoyl-ACP + H+ + NADPH ⇌ 6-methyl-3-hydroxy-heptanoyl-ACP + NADP+  (cytosol)
   Genes: WE1_RS10625 or WE1_RS14835 or WE1_RS20620

79. 3-oxoacyl-[acyl-carrier-protein] synthase (n-C6:0), EC 2.3.1.41
   Butyryl-ACP (n-C4:0ACP) + H+ + Malonyl-[acyl-carrier protein] → 3-Oxohexanoyl-[acyl-carrier protein] + acyl carrier protein + CO2  (cytosol)
   Genes: (WE1_RS14845 and WE1_RS14825) or WE1_RS08940

80. 3-oxoacyl-[acyl-carrier-protein] reductase (n-C6:0), EC 1.1.1.100
   3-Oxohexanoyl-[acyl-carrier protein] + H+ + NADPH ⇌ (R)-3-Hydroxyhexanoyl-[acyl-carrier protein] + NADP+  (cytosol)
   Genes: WE1_RS14835 or WE1_RS10625 or WE1_RS20620

81. 3-hydroxyacyl-[acyl-carrier-protein] dehydratase (n-C6:0), EC 4.2.1.59
   (R)-3-Hydroxyhexanoyl-[acyl-carrier protein] → H2O + trans-Hex-2-enoyl-[acyl-carrier protein]  (cytosol)

82. enoyl-[acyl-carrier-protein] reductase (NADH) (n-C6:0), EC 1.3.1.9
   H+ + NADH + trans-Hex-2-enoyl-[acyl-carrier protein] → Hexanoyl-ACP (n-C6:0ACP) + NAD+  (cytosol)
   Genes: WE1_RS13635

83. 3-oxoacyl-[acyl-carrier-protein] synthase (n-C8:0), EC 2.3.1.41
   H+ + Hexanoyl-ACP (n-C6:0ACP) + Malonyl-[acyl-carrier protein] → 3-Oxooctanoyl-[acyl-carrier protein] + acyl carrier protein + CO2  (cytosol)
   Genes: (WE1_RS14845 and WE1_RS14825) or WE1_RS08940

84. 3-oxoacyl-[acyl-carrier-protein] reductase (n-C8:0), EC 1.1.1.100
   3-Oxooctanoyl-[acyl-carrier protein] + H+ + NADPH ⇌ (R)-3-Hydroxyoctanoyl-[acyl-carrier protein] + NADP+  (cytosol)
   Genes: WE1_RS14835 or WE1_RS10625 or WE1_RS20620

85. 3-hydroxyacyl-[acyl-carrier-protein] dehydratase (n-C8:0), EC 4.2.1.59
   (R)-3-Hydroxyoctanoyl-[acyl-carrier protein] → H2O + trans-Oct-2-enoyl-[acyl-carrier protein]  (cytosol)

86. enoyl-[acyl-carrier-protein] reductase (NADH) (n-C8:0), EC 1.3.1.9
   H+ + NADH + trans-Oct-2-enoyl-[acyl-carrier protein] → NAD+ + Octanoyl-ACP (n-C8:0ACP)  (cytosol)
   Genes: WE1_RS13635

87. 6-methyl-heptanoyl-ACPmalonyl-[acyl-carrier-protein] C-acyltransferase (decarboxylating), EC 2.3.1.41
   6-methyl-heptanoyl-ACP + H+ + Malonyl-[acyl-carrier protein] → 8-methyl-3-oxo-nonanoyl-ACP + acyl carrier protein + CO2  (cytosol)
   Genes: WE1_RS14825 and WE1_RS14845

88. 8-methyl-3-oxo-nonanoyl-ACPNADP+ oxidoreductase, EC 1.1.1.100
   8-methyl-3-oxo-nonanoyl-ACP + H+ + NADPH ⇌ 8-methyl-3-hydroxy-nonanoyl-ACP + NADP+  (cytosol)
   Genes: WE1_RS20620 or WE1_RS10625 or WE1_RS14835

89. 8-methyl-nonanoyl-ACPmalonyl-[acyl-carrier-protein] C-acyltransferase (decarboxylating), EC 2.3.1.41
   8-methyl-nonanoyl-ACP + H+ + Malonyl-[acyl-carrier protein] → 10-methyl-3-oxo-undecanoyl-ACP + acyl carrier protein + CO2  (cytosol)
   Genes: WE1_RS14845 and WE1_RS14825

90. 10-methyl-3-oxo-undecanoyl-ACPNADP+ oxidoreductase, EC 1.1.1.100
   10-methyl-3-oxo-undecanoyl-ACP + H+ + NADPH ⇌ 10-methyl-3-hydroxy-undecanoyl-ACP + NADP+  (cytosol)
   Genes: WE1_RS10625 or WE1_RS14835 or WE1_RS20620

91. beta-ketoacyl-ACP synthase, EC 2.3.1.41
   Acetyl-ACP + H+ + Malonyl-[acyl-carrier protein] → acyl carrier protein + Acetoacetyl-ACP + CO2  (cytosol)
   Genes: (WE1_RS14825 and WE1_RS14845) or WE1_RS08940

92. 3-oxoacyl-[acyl-carrier-protein] reductase (n-C4:0), EC 1.1.1.100
   Acetoacetyl-ACP + H+ + NADPH ⇌ (3R)-3-Hydroxyacyl-[acyl-carrier protein] + NADP+  (cytosol)
   Genes: WE1_RS20620 or WE1_RS14835 or WE1_RS10625

93. 3-hydroxyacyl-[acyl-carrier-protein] dehydratase (n-C4:0), EC 4.2.1.59
   (3R)-3-Hydroxyacyl-[acyl-carrier protein] → But-2-enoyl-[acyl-carrier protein] + H2O  (cytosol)

94. enoyl-[acyl-carrier-protein] reductase (NADH) (n-C4:0), EC 1.3.1.9
   But-2-enoyl-[acyl-carrier protein] + H+ + NADH → Butyryl-ACP (n-C4:0ACP) + NAD+  (cytosol)
   Genes: WE1_RS13635

95. 12-methyl-trans-tridec-2-enoyl-ACPNAD+ oxidoreductase (A-specific), EC 1.3.1.9
   12-methyl-trans-tridec-2-enoyl-ACP + H+ + NADH → 12-methyl-tridecanoyl-ACP + NAD+  (cytosol)
   Genes: WE1_RS13635

96. 14-methyl-trans-pentadec-2-enoyl-ACPNAD+ oxidoreductase (A-specific), EC 1.3.1.9
   14-methyl-trans-pentadec-2-enoyl-ACP + H+ + NADH → 14-methyl-pentadecanoyl-ACP + NAD+  (cytosol)
   Genes: WE1_RS13635

97. 4-methyl-trans-pent-2-enoyl-ACPNAD+ oxidoreductase (A-specific), EC 1.3.1.9
   4-methyl-trans-pent-2-enoyl-ACP + H+ + NADH → 4-methyl-pentanoyl-ACP + NAD+  (cytosol)
   Genes: WE1_RS13635

98. 6-methyl-trans-hept-2-enoyl-ACPNAD+ oxidoreductase (A-specific), EC 1.3.1.9
   6-methyl-trans-hept-2-enoyl-ACP + H+ + NADH → 6-methyl-heptanoyl-ACP + NAD+  (cytosol)
   Genes: WE1_RS13635

99. 8-methyl-trans-non-2-enoyl-ACPNAD+ oxidoreductase (A-specific), EC 1.3.1.9
   8-methyl-trans-non-2-enoyl-ACP + H+ + NADH → 8-methyl-nonanoyl-ACP + NAD+  (cytosol)
   Genes: WE1_RS13635

100. 3-hydroxyacyl-CoA dehydratase (3-hydroxyisobutyryl-CoA), EC 4.2.1.17
   2-Methylprop-2-enoyl-CoA + H2O → (S)-3-Hydroxyisobutyryl-CoA  (cytosol)
   Genes: WP_001523787.1 or WE1_RS08855 or WE1_RS01125 or WP_001059068.1

101. 3-hydroxyacyl-CoA ((R)-3-hydroxybutanoyl-CoA), EC 4.2.1.55
   (R)-3-hydroxybutanoyl-CoA(4-) ⇌ crotonoyl-CoA(4-) + H2O  (cytosol)
   Genes: WE1_RS21555 or WE1_RS20630

102. 3-hydroxyacyl-CoA dehydratase (3-hydroxybutanoyl-CoA), EC 4.2.1.17
   (S)-3-hydroxybutanoyl-CoA(4-) ⇌ crotonoyl-CoA(4-) + H2O  (cytosol)
   Genes: WP_001059068.1 or WE1_RS08855 or WE1_RS01125 or WP_001523787.1

103. 2-Methylprop-2-enoyl-CoA (2-Methylbut-2-enoyl-CoA), EC 4.2.1.17
   2-methylcrotonoyl-CoA(4-) + H2O ⇌ (2S,3S)-3-hydroxy-2-methylbutanoyl-CoA(4-)  (cytosol)
   Genes: WP_001059068.1 or WP_001523787.1 or WE1_RS08855 or WE1_RS01125

104. 3-hydroxyacyl-CoA dehydrogenase (2-Methylacetoacetyl-CoA), EC 1.1.1.35
   (2S,3S)-3-hydroxy-2-methylbutanoyl-CoA(4-) + NAD+ ⇌ 2-methylacetoacetyl-CoA(4-) + H+ + NADH  (cytosol)
   Genes: (unknown gene and (WE1_RS01125 or WE1_RS08855)) or (WE1_RS08855 or WE1_RS01125)

105. Fatty-Acid- Coenzyme A Ligase (Tetradecanoate), EC 6.2.1.3
   ATP + CoA + tetradecanoate (n-C14:0) → AMP + Diphosphate + Tetradecanoyl-CoA (n-C14:0CoA)  (cytosol)
   Genes: WP_001295492.1 or WE1_RS11685

106. C160 Fatty Acid Activation, EC 6.2.1.3
   ATP + CoA + Hexadecanoate (n-C16:0) → AMP + Palmitoyl-CoA (n-C16:0CoA) + Diphosphate  (cytosol)
   Genes: WP_001295492.1 or WE1_RS11685

107. Fatty-Acid- Coenzyme A Ligase (Hexadecenoate)
   ATP + CoA + Hexadecenoate (n-C16:1) ⇌ AMP + Hexadecenoyl-CoA (n-C16:1CoA) + Diphosphate  (cytosol)
   Genes: WP_001295492.1 or WE1_RS11685

108. C180 Fatty Acid Activation, EC 6.2.1.3
   ATP + CoA + octadecanoate (n-C18:0) → AMP + Diphosphate + Stearoyl-CoA (n-C18:0CoA)  (cytosol)
   Genes: WE1_RS11685 or WP_001295492.1

109. C181 Fatty Acid Activation, EC 6.2.1.3
   ATP + CoA + octadecenoate (n-C18:1) → AMP + Octadecenoyl-CoA (n-C18:1CoA) + Diphosphate  (cytosol)
   Genes: WE1_RS11685 or WP_001295492.1

110. fatty-acid--CoA ligase (ANTEISO15), EC 6.2.1.3
   ATP + CoA + Fatty acid (Anteiso-C15:0) ⇌ fa4coa,Anteiso-C15:0 CoA Anteisopentadecanoyl-CoA + AMP + Diphosphate  (cytosol)
   Genes: WP_001295492.1 or WE1_RS11685

111. fatty-acid--CoA ligase (ANTEISO17), EC 6.2.1.3
   ATP + CoA + Fatty acid (Anteiso-C17:0) ⇌ fa12coa,Anteiso-C17:0 CoA Anteisoheptadecanoyl-CoA + AMP + Diphosphate  (cytosol)
   Genes: WP_001295492.1 or WE1_RS11685

112. fatty-acid--CoA ligase (ISO14), EC 6.2.1.3
   ATP + CoA + Fatty acid (Iso-C14:0) ⇌ AMP + fa1coa,Iso-C14:0 CoA Isotetradecanoyl-CoA + Diphosphate  (cytosol)
   Genes: WE1_RS11685 or WP_001295492.1

113. fatty-acid--CoA ligase (ISO15), EC 6.2.1.3
   ATP + CoA + Fatty acid (Iso-C15:0) ⇌ AMP + fa3coa,Iso-C15:0 CoA Isopentadecanoyl-CoA + Diphosphate  (cytosol)
   Genes: WP_001295492.1 or WE1_RS11685

114. fatty-acid--CoA ligase (ISO16), EC 6.2.1.3
   ATP + CoA + Fatty acid (iso-C16:0) ⇌ AMP + fa6coa,Iso-C16:0 CoA Isohexadecanoyl-CoA + Diphosphate  (cytosol)
   Genes: WP_001295492.1 or WE1_RS11685

115. fatty-acid--CoA ligase (ISO17), EC 6.2.1.3
   ATP + CoA + Fatty acid (Iso-C17:0) ⇌ AMP + fa11coa, Iso-C17:0 CoA Isoheptadecanoyl-CoA + Diphosphate  (cytosol)
   Genes: WP_001295492.1 or WE1_RS11685

116. 3-hydroxyacyl-CoA dehydrogenase (acetoacetyl-CoA), EC 1.1.1.35
   Acetoacetyl-CoA + H+ + NADH ⇌ (S)-3-hydroxybutanoyl-CoA(4-) + NAD+  (cytosol)
   Genes: (unknown gene and (WE1_RS08855 or WE1_RS01125)) or (WE1_RS01125 or WE1_RS08855)

117. 3-hydroxyacyl-CoA dehydrogenase (3-oxohexanoyl-CoA), EC 1.1.1.35
   3-Oxohexanoyl-CoA + H+ + NADH ⇌ (S)-3-Hydroxyhexanoyl-CoA + NAD+  (cytosol)
   Genes: ((WE1_RS01125 or WE1_RS08855) and unknown gene) or (WE1_RS08855 or WE1_RS01125)

118. 3-hydroxyacyl-CoA dehydrogenase (3-oxooctanoyl-CoA), EC 1.1.1.35
   3-Oxooctanoyl-CoA + H+ + NADH ⇌ (S)-3-Hydroxyoctanoyl-CoA + NAD+  (cytosol)
   Genes: (unknown gene and (WE1_RS08855 or WE1_RS01125)) or (WE1_RS08855 or WE1_RS01125)

119. 3-hydroxyacyl-CoA dehydratase (3-hydroxyoctanoyl-CoA), EC 4.2.1.17
   (S)-3-Hydroxyoctanoyl-CoA ⇌ H2O + trans-Oct-2-enoyl-CoA  (cytosol)
   Genes: WP_001059068.1 or WP_001523787.1 or WE1_RS08855 or WE1_RS01125

120. 3-hydroxyacyl-CoA dehydrogenase (3-oxodecanoyl-CoA), EC 1.1.1.35
   3-Oxodecanoyl-CoA + H+ + NADH ⇌ (S)-3-Hydroxydecanoyl-CoA + NAD+  (cytosol)
   Genes: (unknown gene and (WE1_RS08855 or WE1_RS01125)) or (WE1_RS08855 or WE1_RS01125)

121. 3-hydroxyacyl-CoA dehydratase (3-hydroxydecanoyl-CoA), EC 4.2.1.17
   (S)-3-Hydroxydecanoyl-CoA ⇌ trans-Dec-2-enoyl-CoA + H2O  (cytosol)
   Genes: WP_001059068.1 or WP_001523787.1 or WE1_RS01125 or WE1_RS08855

122. 3-hydroxyacyl-CoA dehydrogenase (3-oxododecanoyl-CoA), EC 1.1.1.35
   3-Oxododecanoyl-CoA + H+ + NADH ⇌ (S)-3-Hydroxydodecanoyl-CoA + NAD+  (cytosol)
   Genes: ((WE1_RS08855 or WE1_RS01125) and unknown gene) or (WE1_RS01125 or WE1_RS08855)

123. 3-hydroxyacyl-CoA dehydratase (3-hydroxydodecanoyl-CoA), EC 4.2.1.17
   (S)-3-Hydroxydodecanoyl-CoA ⇌ trans-Dodec-2-enoyl-CoA + H2O  (cytosol)
   Genes: WP_001059068.1 or WP_001523787.1 or WE1_RS08855 or WE1_RS01125

124. 3-hydroxyacyl-CoA dehydrogenase (3-oxotetradecanoyl-CoA), EC 1.1.1.35
   3-Oxotetradecanoyl-CoA + H+ + NADH ⇌ (S)-3-Hydroxytetradecanoyl-CoA + NAD+  (cytosol)
   Genes: ((WE1_RS08855 or WE1_RS01125) and unknown gene) or (WE1_RS08855 or WE1_RS01125)

125. 3-hydroxyacyl-CoA dehydratase (3-hydroxytetradecanoyl-CoA), EC 4.2.1.17
   (S)-3-Hydroxytetradecanoyl-CoA ⇌ H2O + trans-Tetradec-2-enoyl-CoA  (cytosol)
   Genes: WP_001059068.1 or WE1_RS01125 or WE1_RS08855 or WP_001523787.1

126. 3-hydroxyacyl-CoA dehydrogenase (3-oxohexadecanoyl-CoA), EC 1.1.1.35
   3-oxopalmitoyl-CoA(4-) + H+ + NADH ⇌ (S)-3-Hydroxyhexadecanoyl-CoA + NAD+  (cytosol)
   Genes: (unknown gene and (WE1_RS01125 or WE1_RS08855)) or (WE1_RS08855 or WE1_RS01125)

127. 3-hydroxyacyl-CoA dehydratase (3-hydroxyhexadecanoyl-CoA), EC 4.2.1.17
   (S)-3-Hydroxyhexadecanoyl-CoA ⇌ H2O + trans-Hexadec-2-enoyl-CoA  (cytosol)
   Genes: WP_001059068.1 or WP_001523787.1 or WE1_RS08855 or WE1_RS01125

128. 3-hydroxyadipyl-CoA dehydrogenase (NADH), EC 1.1.1.35
   (3S)-3-Hydroxyadipyl-CoA + NAD+ → H+ + NADH + 3-Oxoadipyl-CoA  (cytosol)
   Genes: ((WE1_RS08855 or WE1_RS01125) and unknown gene) or (WE1_RS08855 or WE1_RS01125)

129. Palmitoyl Coenzyme A Hydrolase
   docosanoylcoa + H2O ⇌ CoA + Behenic acid + H+  (cytosol)
   Genes: WE1_RS18025 or WP_000425448.1 or WE1_RS09770

130. Palmitoyl Coenzyme A Hydrolase, EC 3.1.2.2
   H2O + tetracosanoyl-CoA (n-C24:0CoA) ⇌ CoA + H+ + lignocerate  (cytosol)
   Genes: WP_000425448.1 or WE1_RS09770 or WE1_RS18025

131. RE3237
   H2O + nervonyl coenzyme A ⇌ CoA + H+ + nervonate  (cytosol)
   Genes: WE1_RS09770 or WP_000425448.1 or WE1_RS18025

132. RE3238
   11-cis-eicosenoyl-CoA + H2O ⇌ Eicosenoic acid + CoA + H+  (cytosol)
   Genes: WE1_RS18025 or WP_000425448.1 or WE1_RS09770

133. RE3239
   cis-13-docosenoyl-CoA + H2O ⇌ CoA + docosenoic acid (C22:1) + H+  (cytosol)
   Genes: WP_000425448.1 or WE1_RS09770 or WE1_RS18025

Genes: WE1_RS20620, WE1_RS14835, WE1_RS10625, WE1_RS14845, WE1_RS14825, WE1_RS08940, WE1_RS13635, WP_001059068.1, WE1_RS08855, WE1_RS01125, WP_001523787.1, WE1_RS21555, WE1_RS20630, WP_001295492.1, WE1_RS11685, WE1_RS18025, WP_000425448.1, WE1_RS09770

Subsystem: Fatty acid synthesis